KBase model GCF_000024185.1: genome-scale metabolic model of Methanobrevibacter ruminantium M1

The model has 785 reactions, 837 metabolites and 353 genes. Metabolites by compartment: cytosol 783, extracellular space 54.
The model file names no subsystems; reactions are grouped by the subsystem or pathway that their identifiers have in BiGG, VMH, KEGG or MetaCyc, so a group may be only a fragment of its pathway.

Subsystems (reactions, genes):
- Reactions with no subsystem: 179, 68
- Exchange and demand reactions: 56, 0
- Transport: 40, 16
- Glycerophospholipid metabolism: 36, 5
- Pyrimidine metabolism: 30, 24
- Porphyrin and chlorophyll metabolism: 29, 16
- Purine metabolism: 27, 20
- Phenylalanine, tyrosine and tryptophan biosynthesis: 18, 16
- Lipopolysaccharide biosynthesis: 18, 0
- Fatty acid biosynthesis: 15, 6
- Glycine, serine and threonine metabolism: 13, 10
- Cysteine and methionine metabolism: 12, 13
- Ubiquinone and other terpenoid-quinone biosynthesis: 12, 4
- Pantothenate and CoA biosynthesis: 11, 6
- Arginine and proline metabolism: 11, 7
- Terpenoid backbone biosynthesis: 11, 4
- Amino sugar and nucleotide sugar metabolism: 11, 9
- Glycolysis / Gluconeogenesis: 11, 12
- Methane metabolism: 11, 23
- Histidine metabolism: 10, 10
- Nicotinate and nicotinamide metabolism: 10, 8
- Folate biosynthesis: 10, 2
- Lipopolysaccharide Biosynthesis / Recycling: 10, 0
- Riboflavin metabolism: 9, 4
- Alanine, aspartate and glutamate metabolism: 9, 11
- Valine, leucine and isoleucine biosynthesis: 8, 9
- Fatty acid elongation: 7, 2
- Vitamin B6 metabolism: 7, 3
- Transport, Inner Membrane: 7, 5
- Lysine biosynthesis: 7, 3
- Thiamine metabolism: 6, 4
- Peptidoglycan biosynthesis: 6, 3
- Streptomycin biosynthesis: 5, 5
- Inorganic Ion Transport and Metabolism: 5, 6
- Fatty Acid Degradation: 5, 2
- Citrate cycle (TCA cycle): 5, 8
- Pentose phosphate pathway: 5, 4
- Cofactor and Prosthetic Group Biosynthesis: 4, 3
- Valine, leucine and isoleucine degradation: 4, 2
- Glyoxylate and dicarboxylate metabolism: 4, 5
- Biotin metabolism: 4, 4
- Glutathione metabolism: 3, 3
- Phenylalanine metabolism: 3, 4
- Transport, extracellular: 3, 1
- Fructose and mannose metabolism: 3, 3
- D-Glutamine and D-glutamate metabolism: 3, 1
- One carbon pool by folate: 3, 0
- Benzoate degradation: 2, 2
- Pentose and glucuronate interconversions: 2, 2
- Oxidative Phosphorylation: 2, 3
- Transport, Vacuolar: 2, 1
- Inositol phosphate metabolism: 2, 1
- Pyruvate metabolism: 2, 3
- superpathway of chorismate metabolism: 2, 1
- Nitrogen metabolism: 2, 3
- Galactose metabolism: 2, 4
- Citric Acid Cycle: 2, 2
- adenosylcobalamin biosynthesis II (aerobic): 2, 1
- long-chain fatty acid activation: 2, 2
- Valine, leucine, and isoleucine metabolism: 2, 1
- Lipid A-core biosynthesis (E. coli K-12): 2, 0
- Caffeine metabolism: 2, 0
- Cell Envelope Biosynthesis: 2, 0
- (aminomethyl)phosphonate degradation: 1, 1
- Tyrosine metabolism: 1, 1
- Cysteine Metabolism: 1, 2
- Purine and Pyrimidine Biosynthesis: 1, 1
- Peptidoglycan Metabolism: 1, 1
- Aminobenzoate degradation: 1, 1
- Synthesis and degradation of ketone bodies: 1, 1
- Propanoate metabolism: 1, 1
- Lysine degradation: 1, 0
- Alternate Carbon Metabolism: 1, 2
- Oxidoreduction of electron transfer metabolites: 1, 1
- Butanoate metabolism: 1, 2
- enterobacterial common antigen biosynthesis: 1, 1
- aerobic respiration I (cytochrome c): 1, 2
- Central Metabolism: 1, 3
- Carbon fixation pathways in prokaryotes: 1, 2
- Glycerolipid metabolism: 1, 2
- Channel-type facilitator: 1, 3
- Styrene degradation: 1, 1
- superpathway of histidine, purine, and pyrimidine biosynthesis: 1, 1
- Tryptophan metabolism: 1, 1
- Fatty acid activation: 1, 2
- Fatty acid synthesis: 1, 0
- D-Alanine metabolism: 1, 0
- Nucleotide Metabolism: 1, 0
- Toluene degradation: 1, 0
- Carbon fixation in photosynthetic organisms: 1, 0
- superpathway of (Kdo)2-lipid A biosynthesis: 1, 0
- L-lysine biosynthesis I: 1, 0
- Teichoic acid biosynthesis: 1, 0
- Pyridoxine Metabolism: 1, 0
- superpathway of purine nucleotides de novo biosynthesis II: 1, 0
- L-leucine degradation I: 1, 0
- beta-Alanine metabolism: 1, 0
- L-isoleucine degradation I: 1, 0
- formaldehyde assimilation I (serine pathway): 1, 0
- Fatty Acid Metabolism: 1, 0

Biomass reaction GramNegativeBiomass auto biomass: 35.5403 H2O + 40.1102 ATP + 0.00309647 NAD + 0.00309647 NADP + 0.00309647 CoA + 0.00309647 FAD + 0.00309647 Pyridoxal phosphate + 0.00309647 S-Adenosyl-L-methionine + 0.219088 L-Glutamate + 0.00309647 Heme + 0.00309647 Mn2+ + 0.50987 Glycine + 0.00309647 Zn2+ + 0.427934 L-Alanine + 0.135407 GTP + 0.285438 L-Lysine + 0.200831 L-Aspartate + 0.00309647 GSH + 0.00309647 Sulfate + 0.246697 L-Arginine + 0.0841036 CTP + 0.219088 L-Glutamine + 0.179456 L-Serine + 0.00309647 TPP + 0.00309647 Cu2+ + 0.127801 L-Methionine + 0.0908319 UTP + 0.00309647 Ca2+ + 0.0472019 L-Tryptophan + 0.154519 L-Phenylalanine + 0.120677 L-Tyrosine + 0.0761465 L-Cysteine + 0.00309647 Tetrahydrofolate + 0.00309647 Cl- + 0.375389 L-Leucine + 0.0215998 dATP + 0.00309647 Putrescine + 0.0792636 L-Histidine + 0.184355 L-Proline + 0.200831 L-Asparagine + 0.00309647 Co2+ + 0.352233 L-Valine + 0.211073 L-Threonine + 0.00309647 Calomide + 0.00309647 10-Formyltetrahydrofolate + 0.00309647 K+ + 0.00309647 Riboflavin + 0.0104474 dGTP + 0.00309647 Mg + 0.00309647 Spermidine + 0.241799 L-Isoleucine + 0.00309647 5-Methyltetrahydrofolate + 0.0104474 dCTP + 0.0215998 TTP + 0.00309647 Siroheme + 0.0250106 Bactoprenyl diphosphate + 0.00309647 Fe2+ + 0.00309647 fe3 + 0.00309647 ACP + 0.00309647 2-Demethylmenaquinone 8 + 0.0250106 core oligosaccharide lipid A + 0.00309647 Menaquinone 8 + 0.010648 phosphatidylethanolamine dioctadecanoyl + 0.010648 Phosphatidylglycerol dioctadecanoyl + 0.00309647 Ubiquinone-8 + 0.0250106 Peptidoglycan polymer (n subunits) + 0.010648 Diisoheptadecanoylphosphatidylethanolamine + 0.010648 Dianteisoheptadecanoylphosphatidylethanolamine + 0.010648 Diisoheptadecanoylphosphatidylglycerol + 0.010648 Dianteisoheptadecanoylphosphatidylglycerol + 0.010648 Stearoylcardiolipin (B. subtilis) + 0.010648 Isoheptadecanoylcardiolipin (B. subtilis) + 0.010648 Anteisoheptadecanoylcardiolipin (B. subtilis) + Protein biosynthesis + DNA replication + RNA transcription => 40 ADP + 39.9969 Phosphate + 0.484612 PPi + 40 H+ + 0.00309647 Dimethylbenzimidazole + 0.00309647 Cobinamide + Biomass + 0.00309647 apo-ACP + 0.0250106 Peptidoglycan polymer (n-1 subunits)